Tyrosine, Tryptophan, and Phenylalanine Metabolism in an organism or community that the file does not name
Subsystem of P3_F8 (Mvgnu/glyclact), a genome-scale metabolic model of an organism or community that the file does not name. It holds 22 reactions and 31 genes.
The model file names no subsystems; reactions are grouped by the subsystem or pathway that their identifiers have in BiGG, VMH, KEGG or MetaCyc, so a group may be only a fragment of its pathway.

1. Amidase (AMID2), EC 3.5.1.11, 3.5.1.4
   H2O + 2 Phenylacetamide → Ammonium + Phenylacetic acid  (cytosol)
   Genes: PALJNNCD_03487
   KEGG R02540; MetaNetX MNXR95813

2. 3-deoxy-D-arabino-heptulosonate 7-phosphate synthetase (DDPA), EC 2.5.1.54
   D-Erythrose 4-phosphate + H2O + Phosphoenolpyruvate → 2-Dehydro-3-deoxy-D-arabino-heptonate 7-phosphate + Phosphate  (cytosol)
   Genes: PALJNNCD_01890 or PALJNNCD_03609 or PALJNNCD_04318
   Rhea 14717, 14718; KEGG R01826; MetaNetX MNXR97218

3. 3-dehydroquinate synthase (DHQS), EC 4.2.3.4
   2-Dehydro-3-deoxy-D-arabino-heptonate 7-phosphate → 3-Dehydroquinate + Phosphate  (cytosol)
   Genes: PALJNNCD_02426 or PALJNNCD_02777
   Rhea 21968, 21969; KEGG R03083; MetaNetX MNXR97447

4. 3-dehydroquinate dehydratase, irreversible (DHQTi), EC 4.2.1.10
   3-Dehydroquinate → 3-Dehydroshikimate + H2O  (cytosol)
   Genes: PALJNNCD_01690 or PALJNNCD_01721 or PALJNNCD_02777 or PALJNNCD_04327
   Rhea 21096, 21097; KEGG R03084; MetaNetX MNXR97449

5. Shikimate dehydrogenase (SHK3Dr), EC 1.1.1.25, 1.1.1.282
   3-Dehydroshikimate + H+ + NADPH ⇌ NADP+ + Shikimate  (cytosol)
   Genes: PALJNNCD_00997 or PALJNNCD_02777 or PALJNNCD_04517
   Rhea 17737, 17738; KEGG R02413; MetaNetX MNXR104378

6. Shikimate kinase (SHKK), EC 2.7.1.71
   ATP + Shikimate → ADP + H+ + Shikimate 5-phosphate  (cytosol)
   Genes: PALJNNCD_00750 or PALJNNCD_02427 or PALJNNCD_02777
   Rhea 13121, 13122; KEGG R02412; MetaNetX MNXR104379

7. 3-phosphoshikimate 1-carboxyvinyltransferase (PSCVT), EC 2.5.1.19
   Phosphoenolpyruvate + Shikimate 5-phosphate ⇌ 5-O-(1-Carboxyvinyl)-3-phosphoshikimate + Phosphate  (cytosol)
   Genes: PALJNNCD_02777 or PALJNNCD_03166
   Rhea 21256, 21257; KEGG R03460; MetaNetX MNXR103226

8. Chorismate synthase (CHORS), EC 4.2.3.5
   5-O-(1-Carboxyvinyl)-3-phosphoshikimate → Chorismate + Phosphate  (cytosol)
   Genes: PALJNNCD_03764
   Rhea 21020, 21021; KEGG R01714; MetaNetX MNXR96709

9. Anthranilate synthase (ANS), EC 4.1.3.27
   Chorismate + L-Glutamine → Anthranilate + L-Glutamate + H+ + Pyruvate  (cytosol)
   Genes: PALJNNCD_03553 or (PALJNNCD_03283 and PALJNNCD_03285)
   Rhea 21732, 21733; KEGG R00986; MetaNetX MNXR95843

10. Anthranilate phosphoribosyltransferase (ANPRT), EC 2.4.2.18
   Anthranilate + 5-Phospho-alpha-D-ribose 1-diphosphate → Diphosphate + N-(5-Phospho-D-ribosyl)anthranilate  (cytosol)
   Genes: PALJNNCD_03285 or PALJNNCD_03553
   Rhea 11768, 11769; KEGG R01073; MetaNetX MNXR95842

11. Phosphoribosylanthranilate isomerase (irreversible) (PRAIi), EC 5.3.1.24
   N-(5-Phospho-D-ribosyl)anthranilate → 1-(2-Carboxyphenylamino)-1-deoxy-D-ribulose 5-phosphate  (cytosol)
   Genes: PALJNNCD_03286
   Rhea 21540, 21541; KEGG R03509; MetaNetX MNXR103156

12. Indole-3-glycerol-phosphate synthase (IGPS), EC 4.1.1.48
   1-(2-Carboxyphenylamino)-1-deoxy-D-ribulose 5-phosphate + H+ → C'-(3-Indolyl)-glycerol 3-phosphate + CO2 + H2O  (cytosol)
   Genes: PALJNNCD_01451 or PALJNNCD_03286
   Rhea 23476, 23477; KEGG R03508; MetaNetX MNXR100814

13. Tryptophan synthase (indoleglycerol phosphate) (TRPS1), EC 4.2.1.20
   C'-(3-Indolyl)-glycerol 3-phosphate + L-Serine → Glyceraldehyde 3-phosphate + H2O + L-Tryptophan  (cytosol)
   Genes: PALJNNCD_03287 and PALJNNCD_03288
   Rhea 10532, 10533; KEGG R02722; MetaNetX MNXR104343

14. Tryptophan synthase (indoleglycerol phosphate) (TRPS3), EC 4.1.2.8, 4.2.1.20
   C'-(3-Indolyl)-glycerol 3-phosphate → Glyceraldehyde 3-phosphate + Indole  (cytosol)
   Genes: PALJNNCD_03287 and PALJNNCD_03288
   Rhea 14081, 14082; KEGG R02340; MetaNetX MNXR99889

15. Tryptophan synthase (indole) (TRPS2), EC 4.2.1.122, 4.2.1.20
   Indole + L-Serine → H2O + L-Tryptophan  (cytosol)
   Genes: PALJNNCD_03287 and PALJNNCD_03288
   Rhea 26434, 26435; KEGG R00674; MetaNetX MNXR104946

16. Phenylalanine transaminase (PHETA1), EC 2.6.1.1, 2.6.1.5, 2.6.1.57, 2.6.1.9
   2-Oxoglutarate + L-Phenylalanine ⇌ L-Glutamate + Phenylpyruvate  (cytosol)
   Genes: PALJNNCD_00899 or PALJNNCD_01017 or PALJNNCD_01513 or PALJNNCD_03187 or PALJNNCD_04437
   Rhea 25152, 25153; KEGG R00694; MetaNetX MNXR126234

17. Tyrosine transaminase (TYRTA), EC 2.6.1.1, 2.6.1.5, 2.6.1.57, 2.6.1.9
   2-Oxoglutarate + L-Tyrosine ⇌ 3-(4-Hydroxyphenyl)pyruvate + L-Glutamate  (cytosol)
   Genes: PALJNNCD_00899 or PALJNNCD_01017 or PALJNNCD_01513 or PALJNNCD_03187 or PALJNNCD_04437
   Rhea 15093, 15094; KEGG R00734; MetaNetX MNXR105000

18. Chorismate mutase (CHORM), EC 5.4.99.5
   Chorismate → Prephenate  (cytosol)
   Genes: PALJNNCD_04319 or PALJNNCD_04320
   Rhea 13897, 13898; KEGG R01715; MetaNetX MNXR96708

19. Prephenate dehydrogenase (PPND), EC 1.3.1.12
   NAD+ + Prephenate → 3-(4-Hydroxyphenyl)pyruvate + CO2 + NADH  (cytosol)
   Genes: PALJNNCD_04319
   Rhea 13869, 13870; KEGG R01728; MetaNetX MNXR103121

20. Prephenate dehydratase (PPNDH), EC 4.2.1.51, 4.2.1.91
   H+ + Prephenate → CO2 + H2O + Phenylpyruvate  (cytosol)
   Genes: PALJNNCD_04320
   Rhea 21648, 21649; KEGG R01373; MetaNetX MNXR126086

21. Indole 3 pyruvate decarboxylase (INDPYRD), EC 4.1.1.43, 4.1.1.74
   H+ + Indolepyruvate ⇌ CO2 + Indole 3 acetaldehyde  (cytosol)
   Genes: PALJNNCD_03817
   Rhea 18017, 18018; KEGG R01974; MetaNetX MNXR100837

22. Phospho-L-tyrosine phosphatase (periplasmic) (TYRPpp)
   H2O + Phosphotyrosine → Phosphate + L-Tyrosine  (periplasm)
   Genes: PALJNNCD_03588
   Rhea 30863, 30864; MetaNetX MNXR104998

Genes: PALJNNCD_03487, PALJNNCD_03285, PALJNNCD_03553, PALJNNCD_03283, PALJNNCD_04319, PALJNNCD_04320, PALJNNCD_03764, PALJNNCD_01890, PALJNNCD_03609, PALJNNCD_04318, PALJNNCD_02426, PALJNNCD_02777, PALJNNCD_01690, PALJNNCD_01721, PALJNNCD_04327, PALJNNCD_01451, PALJNNCD_03286, PALJNNCD_03817, PALJNNCD_00899, PALJNNCD_01017, PALJNNCD_01513, PALJNNCD_03187, PALJNNCD_04437, PALJNNCD_03166, PALJNNCD_00997, PALJNNCD_04517, PALJNNCD_00750, PALJNNCD_02427, PALJNNCD_03287, PALJNNCD_03288, PALJNNCD_03588